Vitamin B12 metabolism in Salmonella enterica subsp enterica serovar Enteritidis str CDC 2010K 1445
Subsystem of AGORA2 Salmonella enterica subsp enterica serovar Enteritidis str CDC 2010K 1445, a genome-scale metabolic model of Salmonella enterica subsp enterica serovar Enteritidis str CDC 2010K 1445, version 2.01. It holds 36 reactions and 28 genes.

reaction | equation | compartment | EC | gene rule | PMID
Cobinamide adenyltransferase | ATP + Cobinamide + H+ <=> Adenosyl cobinamide + triphosphate(5-) | cytosol | 2.5.1.17 | SEEE1445_RS36270 | -
Adenosyl cobinamide kinase | Adenosyl cobinamide + ATP => Adenosyl cobinamide phosphate + ADP + H+ | cytosol | 2.7.1.156 | SEEE1445_RS28690 | -
Adenosyl cobinamide phosphate guanyltransferase | Adenosyl cobinamide phosphate + GTP + H+ => Adenosine-GDP-cobinamide + Diphosphate | cytosol | 2.7.1.156 | 886717.3.1012_35.peg | -
Adenosylcobalamin 5-phosphate synthase | Adenosine-GDP-cobinamide + N1-(alpha-D-ribosyl)-5,6-dimethylbenzimidazole => Adenosylcobalamin + GMP + H+ | cytosol | 3.1.3.73 | 886717.3.1011_37.peg | -
Adenosyl cobinamide kinase (GTP) | Adenosyl cobinamide + GTP => Adenosyl cobinamide phosphate + GDP + H+ | cytosol | 2.7.1.156 | SEEE1445_RS28690 | -
NADH cobIIalamin oxidoreductase | 2 Cob(I)alamin + H+ + NAD+ <=> 2 Cob(II)alamin + NADH | cytosol | 1.16.1.4 | SEEE1445_RS28865 | -
precorrin-3B C17-methyltransferase | S-Adenosyl-L-methionine + cobalt-precorrin 3 => S-Adenosyl-L-homocysteine + cobalt-precorrin 4 | cytosol | 2.1.1.131 | 886717.3.1021_9.peg or 886717.3.1022_9.peg | -
S adenosyl L methionine precorrin 1 C methyltransferase | S-Adenosyl-L-methionine + Precorrin 1 <=> S-Adenosyl-L-homocysteine + dihydrosirohydrochlorin | cytosol | - | SEEE1445_RS27720 | -
S adenosyl L methionine uroporphyrinogen III C methyltransferase | S-Adenosyl-L-methionine + Uroporphyrinogen III <=> S-Adenosyl-L-homocysteine + H+ + Precorrin 1 | cytosol | - | SEEE1445_RS27720 | -
precorrin-2 C20-methyltransferase | S-Adenosyl-L-methionine + dihydrosirohydrochlorin => S-Adenosyl-L-homocysteine + H+ + Precorrin 3 A | cytosol | 2.1.1.130 | 886717.3.1018.peg | -
sirohydrochlorin dehydrogenase (NAD) | dihydrosirohydrochlorin + NAD+ => H+ + NADH + sirohydrochlorin | cytosol | 1.3.1.76, 2.1.1.107 | 886717.3.805_1_2.peg or 886717.3.805_1_2.peg | -
sirohydrochlorin cobaltochelatase, irreversible | Co2+ + sirohydrochlorin => cobalt-precorrin 2 + H+ | cytosol | 4.99.1.3 | 886717.3.1019_3.peg | -
sirohydrochlorin ferrochelatase | Fe2+ + sirohydrochlorin => 3 H+ + Siroheme | cytosol | 2.1.1.107, 1.3.1.76, 4.99.1.4 | SEEE1445_RS28725 or SEEE1445_RS27720 | -
precorrin-4 C11-methyltransferase | S-Adenosyl-L-methionine + cobalt-precorrin 4 => S-Adenosyl-L-homocysteine + cobalt-precorrin 5 + H+ | cytosol | 2.1.1.133 | - | -
precorrin-5 C1-methyltransferase | S-Adenosyl-L-methionine + cobalt-precorrin 5 + H2O => Acetaldehyde + S-Adenosyl-L-homocysteine + cobalt-precorrin 6 + H+ | cytosol | 2.1.1.- | - | -
precorrin-6A reductase | cobalt-precorrin 6 + H+ + NADPH => cobalt-dihydro-precorrin 6 + NADP+ | cytosol | 1.3.1.54 | 886717.3.1020_15.peg | -
precorrin-6Y C5,15-methyltransferase (decarboxylating) | 2 S-Adenosyl-L-methionine + cobalt-dihydro-precorrin 6 => 2 S-Adenosyl-L-homocysteine + CO2 + cobalt-precorrin 8 + H+ | cytosol | 2.1.1.132 | 886717.3.1025_21.peg | -
precorrin-8X methylmutase | cobalt-precorrin 8 <=> Cobyrinate | cytosol | 5.4.1.2 | 886717.3.1027_24.peg | -
Cob(II)yrinate a,c-diamide synthase (glutamine-hydrolysing) | 2 ATP + Cobyrinate + 2 L-glutamine + H2O => 2 ADP + Cob(II)yrinate a,c diamide + 2 L-glutamate + H+ + Diphosphate | cytosol | 6.3.1.- | 886717.3.1029_27.peg | -
cob(II)yrinic acid a,c-diamide reductase | 2 Cob(II)yrinate a,c diamide + NADH => 2 Cob(I)yrinate a,c diamide + H+ + NAD+ | cytosol | 1.16.8.1 | - | -
cob(I)yrinic acid a,c-diamide adenosyltransferase | ATP + Cob(I)yrinate a,c diamide + H+ => Adenosyl cobyrinate diamide + triphosphate(5-) | cytosol | 2.5.1.17 | 886717.3.1044_31.peg or 886717.3.2642_31.peg | -
adenosylcobyric acid synthase (glutamine-hydrolysing) | Adenosyl cobyrinate diamide + 4 ATP + 4 L-glutamine + 4 H2O => adenosyl-cobyric acid + 4 ADP + 4 L-glutamate + 4 H+ + 4 phosphate | cytosol | 6.3.5.10 | 886717.3.1013.peg | -
adenosylcobinamide-phosphate synthase | adenosyl-cobyric acid + 1-Aminopropan-2-ol + ATP => Adenosyl cobinamide + ADP + H+ + phosphate | cytosol | 6.3.1.10 | 886717.3.1012_35.peg or 886717.3.2079.peg | -
adenosylcobinamide-phosphate synthase | adenosyl-cobyric acid + D-1-Aminopropan-2-ol O-phosphate + ATP => Adenosyl cobinamide phosphate + ADP + H+ + phosphate | cytosol | 6.3.1.10 | 886717.3.1028_33.peg | -
Precorrin-5 C1-methyltransferase, step 2 | S-Adenosyl-L-methionine + Cobalt-precorrin-5b => S-Adenosyl-L-homocysteine + cobalt-precorrin 6 | cytosol | - | 886717.3.1026_13.peg | -
Oxygen Independent coproporphyrinogen-III oxidase | 2 S-Adenosyl-L-methionine + Coproporphyrinogen III => 2 CO2 + 2 5-Deoxyadenosine + 2 L-methionine + Protoporphyrinogen IX | cytosol | 1.3.99.22 | SEEE1445_RS40600 | -
protoporphyrinogen oxidase (anaerobic) | 3 Fumarate + Protoporphyrinogen IX => Protoporphyrin + 3 Succinate | cytosol | 1.3.3.4 | SEEE1445_RS24755 | -
L threonine kinase | ATP + L-threonine => ADP + H+ + L-Threonine O-3-phosphate | cytosol | 2.7.1.177 | - | -
threonine-phosphate decarboxylase | H+ + L-Threonine O-3-phosphate => D-1-Aminopropan-2-ol O-phosphate + CO2 | cytosol | 4.1.1.81 | 886717.3.4283.peg | -
precorrin-3B C17-methyltransferase | S-Adenosyl-L-methionine + Precorrin 3B => S-Adenosyl-L-homocysteine + 3 H+ + Precorrin 4 | cytosol | 2.1.1.131 | 886717.3.1021_9.peg or 886717.3.1022_9.peg | -
precorrin-4 C11-methyltransferase | S-Adenosyl-L-methionine + Precorrin 4 => S-Adenosyl-L-homocysteine + H+ + Precorrin 5 | cytosol | 2.1.1.133 | 886717.3.1023.peg | -
precorrin-6A reductase | H+ + NADPH + Precorrin 6A => NADP+ + Precorrin 6B | cytosol | 1.3.1.54 | 886717.3.1020_15.peg | -
precorrin-6Y C5,15-methyltransferase (decarboxylating) | 2 S-Adenosyl-L-methionine + Precorrin 6B => 2 S-Adenosyl-L-homocysteine + CO2 + 2 H+ + Precorrin 8 | cytosol | 2.1.1.132 | 886717.3.1024_17.peg | -
precorrin-8X methylmutase | H+ + Precorrin 8 => Hydrogenobyrinate | cytosol | 5.4.1.2 | 886717.3.1027_24.peg | -
Hydrogenobyrinate  <=> Hydrogenobyrinate a,c diamide | 2 ATP + 2 L-glutamine + H2O + Hydrogenobyrinate => 2 ADP + 2 L-glutamate + H+ + Hydrogenobyrinate a,c diamide + Diphosphate | cytosol | 6.3.5.9, 6.3.5.11 | 886717.3.1029_27.peg | -
alpha-ribazole 5-phosphate phosphatase | N1-(5-Phospho-alpha-D-ribosyl)-5,6-dimethylbenzimidazole + H2O => phosphate + N1-(alpha-D-ribosyl)-5,6-dimethylbenzimidazole | cytosol | 3.1.3.- | SEEE1445_RS43895 | -